Glutathione metabolism in Escherichia coli E24377A
Subsystem of AGORA2 Escherichia coli E24377A, a genome-scale metabolic model of Escherichia coli E24377A, version 2.01. It holds 12 reactions and 24 genes.

1. Alanyl Aminopeptidase (Cys-Gly), EC 3.4.11.1, 3.4.11.2, 3.4.11.23, 3.4.13.-, 3.4.13.18
   L-cysteinylglycine + H2O -> L-cysteine + Glycine  (cytosol)
   Genes: (WP_001018194.1 or ECE24377A_RS02480) or ECE24377A_RS25555 or ECE24377A_RS14960 or ECE24377A_RS06645 or ECE24377A_RS02960 or ECE24377A_RS06005 or (WP_000133579.1 or ECE24377A_RS15635) or (ECE24377A_RS06005 or ECE24377A_RS26065)

2. Gamma-Glutamylcysteine Synthetase, EC 6.3.2.2
   ATP + L-cysteine + L-glutamate -> ADP + gamma-L-Glutamyl-L-cysteine + H+ + phosphate  (cytosol)
   Genes: ECE24377A_RS16495 or WP_000611800.1 or WP_001130639.1

3. Glutathione Synthetase, EC 6.3.2.3
   ATP + gamma-L-Glutamyl-L-cysteine + Glycine -> ADP + Reduced glutathione + H+ + phosphate  (cytosol)
   Genes: ECE24377A_RS18095 or WP_000593273.1

4. Glutathione: 15-HPETE oxidoreductase
   15(S)-HPETE(1-) + 2 Reduced glutathione <-> Oxidized glutathione + H2O + (15S)-15-Hydroxy-5,8,11-cis-13-trans-eicosatetraenoate  (cytosol)
   Genes: WP_001154187.1 or ECE24377A_RS11185

5. glutathione disulfide reductase, EC 1.8.1.7
   2 Reduced glutathione + NADP+ <-> Oxidized glutathione + H+ + NADPH  (cytosol)
   Genes: WP_000160808.1 or ECE24377A_RS21425

6. Glutathione Peroxidase, EC 1.11.1.9
   2 Reduced glutathione + Hydrogen peroxide -> Oxidized glutathione + 2 H2O  (cytosol)
   Genes: (ECE24377A_RS11185 or WP_001154187.1) or (ECE24377A_RS11185 or WP_001154187.1)

7. Glutathione:poly(4-glutamyl-cysteinyl)glycine 4-glutamylcysteinyltransferase
   (gamma-Glutamylcysteine)n-glycine + Reduced glutathione <-> [Glu(-Cys)]n+1-Gly + Glycine  (cytosol)
   Genes: WP_000595111.1

8. 5-Oxoproline Amidohydrolase (ATP-Hydrolysing) (Ir), EC 3.5.2.9
   5-oxoprolinate + ATP + 2 H2O -> ADP + L-glutamate + H+ + phosphate  (cytosol)
   Genes: ECE24377A_RS18040 or WP_000105566.1

9. (5-Glutamyl)-peptide:amino-acid 5-glutamyltransferase, EC 2.3.2.2
   L-3-Cyanoalanine + L-glutamate + H+ <-> gamma-Glutamyl-beta-cyanoalanine + H2O  (cytosol)
   Genes: ECE24377A_RS21145

10. (5-Glutamyl)-peptide:amino-acid 5-glutamyltransferase, EC 2.3.2.2
   L-3-Cyanoalanine + L-glutamate + 2 H+ -> gamma-Glutamyl-3-aminopropiononitrile + CO2 + H2O  (cytosol)
   Genes: ECE24377A_RS21145

11. Gamma-glutamyltransferase, EC 2.3.2.2
   L-cysteinylglycine + L-glutamate -> Reduced glutathione + H2O  (cytosol)
   Genes: ECE24377A_RS21145

12. trypanothione:hydroperoxide oxidoreductase
   N1,N8-Bis(glutathionyl)spermidine + Hydroperoxide <-> H2O + ROH + Trypanothione disulfide  (cytosol)
   Genes: WP_001068682.1